Cardiolipin Biosynthesis CL(18:1(9Z)/20:4(5Z,8Z,11Z,14Z)/18:4(6Z,9Z,12Z,15Z)/18:4(6Z,9Z,12Z,15Z)) (SMP0654494)

Organism: Rattus norvegicus
Category: Metabolite Pathway / Metabolic

Summary:
Cardiolipin (CL) is an important component of the inner mitochondrial membrane where it constitutes about 20% of the total lipid composition. It is essential for the optimal function of numerous enzymes that are involved in mitochondrial energy metabolism (Wikipedia). Cardiolipin biosynthesis occurs mainly in the mitochondria, but there also exists an alternative synthesis route for CDP-diacylglycerol that takes place in the endoplasmic reticulum. This second route may supplement this pathway. All membrane-localized enzymes are coloured dark green in the image. First, dihydroxyacetone phosphate (or glycerone phosphate) from glycolysis is used by the cytosolic enzyme glycerol-3-phosphate dehydrogenase [NAD(+)] to synthesize sn-glycerol 3-phosphate. Second, the mitochondrial outer membrane enzyme glycerol-3-phosphate acyltransferase esterifies an acyl-group to the sn-1 position of sn-glycerol 3-phosphate to form 1-acyl-sn-glycerol 3-phosphate (lysophosphatidic acid or LPA). Third, the enzyme 1-acyl-sn-glycerol-3-phosphate acyltransferase converts LPA into phosphatidic acid (PA or 1,2-diacyl-sn-glycerol 3-phosphate) by esterifying an acyl-group to the sn-2 position of the glycerol backbone. PA is then transferred to the inner mitochondrial membrane to continue cardiolipin synthesis. Fourth, magnesium-dependent phosphatidate cytidylyltransferase catalyzes the conversion of PA into CDP-diacylglycerol. Fifth, CDP-diacylglycerol--glycerol-3-phosphate 3-phosphatidyltransferase synthesizes phosphatidylglycerophosphate (PGP). Sixth, phosphatidylglycerophosphatase and protein-tyrosine phosphatase dephosphorylates PGP to form phosphatidylglycerol (PG). Last, cardiolipin synthase catalyzes the synthesis of cardiolipin by transferring a phosphatidyl group from a second CDP-diacylglycerol to PG. It requires a divalent metal cation cofactor.

References:
PMID 15057822, PMID 22673903, PMID 15489334, PMID 15632090